A KEGG organism pathway
Organism: Kitasatospora setae (Prokaryotes > Bacteria > Actinomycetota > Kitasatospora) (part 7 of 9)
Genes are placed on KEGG's reference pathway by orthology. The organism may not use every step.

[Further reactions]
- D-Fructose 6-phosphate <=> D-Fructose 1,6-bisphosphate. Diphosphate + D-Fructose 6-phosphate <=> Orthophosphate + D-Fructose 1,6-bisphosphate (R00764, EC 2.7.1.90). Catalysed by ATP-dependent phosphofructokinase / diphosphate-dependent phosphofructokinase: KSE_08490, KSE_51540.
- D-Ribulose 5-phosphate <=> D-Ribulose. ATP + D-Ribulose <=> ADP + D-Ribulose 5-phosphate (R01526, EC 2.7.1.16). Catalysed by L-ribulokinase: araB (KSE_74150).
- GTP <=> Guanosine 3'-diphosphate 5'-triphosphate. ATP + GTP <=> AMP + Guanosine 3'-diphosphate 5'-triphosphate (R00429, EC 2.7.6.5). Catalysed by GTP diphosphokinase / guanosine-3',5'-bis(diphosphate) 3'-diphosphatase: relA (KSE_14380), rsh (KSE_53760).
- Guanosine 3'-diphosphate 5'-triphosphate <=> Guanosine 3',5'-bis(diphosphate). Guanosine 3'-diphosphate 5'-triphosphate + H2O <=> Guanosine 3',5'-bis(diphosphate) + Orthophosphate (R03409, EC 3.6.1.11, 3.6.1.40). Catalysed by exopolyphosphatase / guanosine-5'-triphosphate,3'-diphosphate pyrophosphatase: KSE_33890, KSE_46780.
- Guanosine 3',5'-bis(diphosphate) <=> GDP. Guanosine 3',5'-bis(diphosphate) + H2O <=> GDP + Diphosphate (R00336, EC 3.1.7.2). Catalysed by GTP diphosphokinase / guanosine-3',5'-bis(diphosphate) 3'-diphosphatase: relA, rsh.
- GDP <=> GTP. GTP + Pyruvate <=> GDP + Phosphoenolpyruvate (R00430, EC 2.7.1.40). Catalysed by pyruvate kinase: pyk1, pyk2.
- GTP <=> 3',5'-Cyclic GMP. GTP <=> 3',5'-Cyclic GMP + Diphosphate (R00434, EC 4.6.1.1). Catalysed by adenylate cyclase: cya (KSE_29760); adenylate cyclase, class 2: KSE_63800.
- Guanine <=> GMP. GMP + Diphosphate <=> Guanine + 5-Phospho-alpha-D-ribose 1-diphosphate (R01229, EC 2.4.2.8). Catalysed by hypoxanthine phosphoribosyltransferase: hprT (KSE_43810).
- Xanthine <=> Xanthosine 5'-phosphate. Xanthosine 5'-phosphate + Diphosphate <=> Xanthine + 5-Phospho-alpha-D-ribose 1-diphosphate (R02142, EC 2.4.2.8). Catalysed by hypoxanthine phosphoribosyltransferase: hprT.
- Xanthosine 5'-phosphate <=> Xanthosine. Xanthosine 5'-phosphate + H2O <=> Xanthosine + Orthophosphate (R02719, EC 3.1.3.5). Catalysed by 5'-nucleotidase: KSE_43570, KSE_74800; 5'-nucleotidase: KSE_27940; 5'-nucleotidase / UDP-sugar diphosphatase: KSE_05670.
- Xanthosine <=> Xanthine. Xanthosine + Orthophosphate <=> Xanthine + alpha-D-Ribose 1-phosphate (R02297, EC 2.4.2.1). Catalysed by purine-nucleoside phosphorylase: punA; purine/pyrimidine-nucleoside phosphorylase: KSE_03990.
- dGTP <=> dGMP. dGTP + H2O <=> dGMP + Diphosphate (R01855, EC 3.6.1.-). Catalysed by XTP/dITP diphosphohydrolase: KSE_28150.
- dGTP <=> Deoxyguanosine. dGTP + H2O <=> Deoxyguanosine + Triphosphate (R01856, EC 3.1.5.1). Catalysed by dGTPase: dgt (KSE_25160).
- Deoxyguanosine <=> dGMP. dGMP + H2O <=> Deoxyguanosine + Orthophosphate (R01968, EC 3.1.3.5). Catalysed by 5'-nucleotidase: KSE_43570, KSE_74800; 5'-nucleotidase: KSE_27940; 5'-nucleotidase / UDP-sugar diphosphatase: KSE_05670.
- Deoxyguanosine <=> Guanine. Deoxyguanosine + Orthophosphate <=> Guanine + 2-Deoxy-D-ribose 1-phosphate (R01969, EC 2.4.2.1). Catalysed by purine-nucleoside phosphorylase: punA.
- Tetrahydrofolate <=> 10-Formyltetrahydrofolate. 10-Formyltetrahydrofolate + H2O <=> Formate + Tetrahydrofolate (R00944, EC 3.5.1.10). Catalysed by formyltetrahydrofolate deformylase: purU (KSE_44850).
- Folinic acid <=> 5,10-Methenyltetrahydrofolate. ATP + Folinic acid + H+ <=> ADP + Orthophosphate + 5,10-Methenyltetrahydrofolate (R02301, EC 6.3.3.2). Catalysed by 5-formyltetrahydrofolate cyclo-ligase: KSE_45830.
- Tetrahydrofolate <=> 10-Formyltetrahydrofolate. L-Methionyl-tRNA + 10-Formyltetrahydrofolate <=> Tetrahydrofolate + N-Formylmethionyl-tRNA (R03940, EC 2.1.2.9). Catalysed by methionyl-tRNA formyltransferase: fmt (KSE_13780), KSE_19370.
- Tetrahydrofolate <=> 5,10-Methenyltetrahydrofolate. 5'-Phosphoribosylglycinamide + 5,10-Methenyltetrahydrofolate + H2O <=> 5'-Phosphoribosyl-N-formylglycinamide + Tetrahydrofolate (R04326, EC 2.1.2.2). Catalysed by phosphoribosylglycinamide formyltransferase 1: purN2, purN1.
- L-Methionine <=> Methanethiol. O-Acetyl-L-homoserine + Methanethiol <=> L-Methionine + Acetate (R00651, EC 2.5.1.49). Catalysed by O-acetylhomoserine (thiol)-lyase: metY (KSE_72880).
- Thiosulfate <=> Sulfite. Thiosulfate + Cyanide ion <=> Sulfite + Thiocyanate (R01931, EC 2.8.1.1). Catalysed by thiosulfate/3-mercaptopyruvate sulfurtransferase: sseA2, KSE_43650, sseA1.
- Adenylyl sulfate <=> P1,P4-Bis(5'-adenosyl)tetraphosphate. Adenylyl sulfate + ATP <=> Sulfate + P1,P4-Bis(5'-adenosyl)tetraphosphate (R01618, EC 2.7.7.53). Catalysed by ATP adenylyltransferase: KSE_14570.
- AMP <=> Adenosine. ATP + Adenosine <=> ADP + AMP (R00185, EC 2.7.1.20). Catalysed by adenosine kinase: adoK1 (KSE_21980), adoK2 (KSE_71000).
- Adenosine <=> Adenine. Adenosine + Orthophosphate <=> Adenine + alpha-D-Ribose 1-phosphate (R01561, EC 2.4.2.1). Catalysed by purine-nucleoside phosphorylase: punA; purine-nucleoside/S-methyl-5'-thioadenosine phosphorylase / adenosine deaminase: KSE_21200; purine/pyrimidine-nucleoside phosphorylase: KSE_03990.
- AMP <=> Adenine. AMP + Diphosphate <=> Adenine + 5-Phospho-alpha-D-ribose 1-diphosphate (R00190, EC 2.4.2.7). Catalysed by adenine phosphoribosyltransferase: apt (KSE_14390).
- P1,P4-Bis(5'-adenosyl)tetraphosphate <=> ADP. ADP + ATP <=> Orthophosphate + P1,P4-Bis(5'-adenosyl)tetraphosphate (R00126, EC 2.7.7.53). Catalysed by ATP adenylyltransferase: KSE_14570.
- ATP <=> 3',5'-Cyclic AMP. ATP <=> 3',5'-Cyclic AMP + Diphosphate (R00089, EC 4.6.1.1). Catalysed by adenylate cyclase: cya; adenylate cyclase, class 2: KSE_63800.
- dATP <=> dADP. dATP + Pyruvate <=> dADP + Phosphoenolpyruvate (R01138, EC 2.7.1.40). Catalysed by pyruvate kinase: pyk1, pyk2.
- dADP <=> dAMP. ATP + dAMP <=> ADP + dADP (R01547, EC 2.7.4.3). Catalysed by adenylate kinase: adk.
- dAMP <=> Deoxyadenosine. dAMP + H2O <=> Deoxyadenosine + Orthophosphate (R02088, EC 3.1.3.5). Catalysed by 5'-nucleotidase: KSE_43570, KSE_74800; 5'-nucleotidase: KSE_27940; 5'-nucleotidase / UDP-sugar diphosphatase: KSE_05670.
- Deoxyadenosine <=> Deoxyinosine. Deoxyadenosine + H2O <=> Deoxyinosine + Ammonia (R02556, EC 3.5.4.4). Catalysed by adenosine deaminase: add2, add3, KSE_60820.
- Deoxyadenosine <=> Adenine. Deoxyadenosine + Orthophosphate <=> Adenine + 2-Deoxy-D-ribose 1-phosphate (R02557, EC 2.4.2.1). Catalysed by purine-nucleoside phosphorylase: punA.
- Methanesulfonic acid <=> Sulfite. Methanesulfonic acid + Reduced FMN + Oxygen <=> FMN + Sulfite + H2O + Formaldehyde (R10206, EC 1.14.14.34, 1.14.14.5). Catalysed by FMN reductase: KSE_29530, KSE_61300; alkanesulfonate monooxygenase: KSE_06850, ssuD1 (KSE_06880), KSE_13180, KSE_13620, KSE_49780, KSE_62920, ssuD2 (KSE_70190).
- L-Methionine <=> Methanethiol. L-Methionine + H2O <=> Methanethiol + Ammonia + 2-Oxobutanoate (R00654, EC 4.4.1.11). Catalysed by methionine-gamma-lyase: KSE_61340.
- Cob(I)yrinate a,c diamide <=> Adenosyl cobyrinate a,c diamide. Cob(I)yrinate a,c diamide + ATP <=> Adenosyl cobyrinate a,c diamide + Triphosphate (R05220, EC 2.5.1.17). Catalysed by cob(I)alamin adenosyltransferase: KSE_50220; cob(I)alamin adenosyltransferase: cobO.
- 1-(5'-Phosphoribosyl)-5-amino-4-imidazolecarboxamide <=> 5-Amino-4-imidazolecarboxyamide. 1-(5'-Phosphoribosyl)-5-amino-4-imidazolecarboxamide + Diphosphate <=> 5-Amino-4-imidazolecarboxyamide + 5-Phospho-alpha-D-ribose 1-diphosphate (R04378, EC 2.4.2.7). Catalysed by adenine phosphoribosyltransferase: apt.
- Hypoxanthine <=> Deoxyinosine. Deoxyinosine + Orthophosphate <=> Hypoxanthine + 2-Deoxy-D-ribose 1-phosphate (R02748, EC 2.4.2.1). Catalysed by purine-nucleoside phosphorylase: punA.
- IMP <=> Hypoxanthine. IMP + Diphosphate <=> Hypoxanthine + 5-Phospho-alpha-D-ribose 1-diphosphate (R01132, EC 2.4.2.8). Catalysed by hypoxanthine phosphoribosyltransferase: hprT.
- IMP <=> GMP. IMP + Ammonia + NADP+ <=> GMP + NADPH + H+ (R01134, EC 1.7.1.7). Catalysed by GMP reductase: guaB2 (KSE_13430).
- Dimethylallyl diphosphate <=> tRNA containing 6-isopentenyladenosine. Dimethylallyl diphosphate + tRNA adenine <=> Diphosphate + tRNA containing 6-isopentenyladenosine (R01122, EC 2.5.1.75). Catalysed by tRNA dimethylallyltransferase: miaA (KSE_53730).
- 3-Methyl-2-oxobutanoic acid <=> L-Valine. L-Valine + Pyruvate <=> 3-Methyl-2-oxobutanoic acid + L-Alanine (R01215, EC 2.6.1.66). Catalysed by alanine-synthesizing transaminase: KSE_09110, KSE_19320, KSE_47640.
- 3-Methyl-2-oxobutanoic acid <=> L-Valine. L-Valine + H2O + NAD+ <=> 3-Methyl-2-oxobutanoic acid + Ammonia + NADH + H+ (R01434, EC 1.4.1.23). Catalysed by valine dehydrogenase (NAD+): vdh (KSE_41600).
- 3-Methyl-2-oxobutanoic acid <=> [Dihydrolipoyllysine-residue (2-methylpropanoyl)transferase] S-(2-methylpropanoyl)dihydrolipoyllysine. 3-Methyl-2-oxobutanoic acid + Enzyme N6-(lipoyl)lysine <=> [Dihydrolipoyllysine-residue (2-methylpropanoyl)transferase] S-(2-methylpropanoyl)dihydrolipoyllysine + CO2 (R01701, EC 1.2.4.4). Catalysed by 2-oxoisovalerate dehydrogenase E1 component subunit alpha: bkdF, bkdA; 2-oxoisovalerate dehydrogenase E1 component subunit beta: bkdG, bkdB.
- 2-Oxobutanoate <=> Propanoyl-CoA. 2-Oxobutanoate + CoA <=> Propanoyl-CoA + Formate (R06987, EC 2.3.1.54). Catalysed by formate C-acetyltransferase: pflB.
- 2-Oxobutanoate <=> 2-(alpha-Hydroxypropyl)thiamine diphosphate. 2-Oxobutanoate + Thiamin diphosphate <=> 2-(alpha-Hydroxypropyl)thiamine diphosphate + CO2 (R10996, EC 1.2.4.4). Catalysed by 2-oxoisovalerate dehydrogenase E1 component subunit alpha: bkdF, bkdA; 2-oxoisovalerate dehydrogenase E1 component subunit beta: bkdG, bkdB.
- 2-(alpha-Hydroxypropyl)thiamine diphosphate <=> Enzyme N6-(S-propyldihydrolipoyl)lysine. 2-(alpha-Hydroxypropyl)thiamine diphosphate + Enzyme N6-(lipoyl)lysine <=> Enzyme N6-(S-propyldihydrolipoyl)lysine + Thiamin diphosphate (R10997, EC 1.2.4.4). Catalysed by 2-oxoisovalerate dehydrogenase E1 component subunit alpha: bkdF, bkdA; 2-oxoisovalerate dehydrogenase E1 component subunit beta: bkdG, bkdB.
- (S)-3-Methyl-2-oxopentanoic acid <=> [Dihydrolipoyllysine-residue (2-methylpropanoyl)transferase] S-(2-methylbutanoyl)dihydrolipoyllysine. (S)-3-Methyl-2-oxopentanoic acid + Enzyme N6-(lipoyl)lysine <=> [Dihydrolipoyllysine-residue (2-methylpropanoyl)transferase] S-(2-methylbutanoyl)dihydrolipoyllysine + CO2 (R04225, EC 1.2.4.4). Catalysed by 2-oxoisovalerate dehydrogenase E1 component subunit alpha: bkdF, bkdA; 2-oxoisovalerate dehydrogenase E1 component subunit beta: bkdG, bkdB.
- (S)-2-Methylbutanoyl-CoA <=> [Dihydrolipoyllysine-residue (2-methylpropanoyl)transferase] S-(2-methylbutanoyl)dihydrolipoyllysine. (S)-2-Methylbutanoyl-CoA + Enzyme N6-(dihydrolipoyl)lysine <=> CoA + [Dihydrolipoyllysine-residue (2-methylpropanoyl)transferase] S-(2-methylbutanoyl)dihydrolipoyllysine (R03174, EC 2.3.1.168). Catalysed by 2-oxoisovalerate dehydrogenase E2 component (dihydrolipoyl transacylase): bkdH, bkdC.
- alpha-D-Glucose <=> D-Fructose (R00878, EC 5.3.1.5). Catalysed by xylose isomerase: xylA (KSE_10580).
- D-Fructose <=> D-Fructose 6-phosphate. ATP + D-Fructose <=> ADP + D-Fructose 6-phosphate (R00760, EC 2.7.1.4). Catalysed by fructokinase: frk (KSE_69010).
- D-Fructose 1-phosphate <=> Glycerone phosphate. D-Fructose 1-phosphate <=> Glycerone phosphate + D-Glyceraldehyde (R02568, EC 4.1.2.13). Catalysed by fructose-bisphosphate aldolase, class II: fba, KSE_43980.
- alpha-D-Glucose <=> beta-D-Glucose (R01602, EC 5.1.3.3). Catalysed by aldose 1-epimerase: galM2, galM1.
- beta-D-Glucose <=> beta-D-Glucose 6-phosphate. ATP + beta-D-Glucose <=> ADP + beta-D-Glucose 6-phosphate (R01600, EC 2.7.1.2). Catalysed by glucokinase: KSE_10190, KSE_11200, KSE_20940, glk1, KSE_44000, KSE_61440, glk2.
- beta-D-Glucose <=> beta-D-Glucose 6-phosphate. Polyphosphate + beta-D-Glucose <=> Polyphosphate + beta-D-Glucose 6-phosphate (R02187, EC 2.7.1.63). Catalysed by polyphosphate glucokinase: ppgK.
- alpha-D-Glucose 6-phosphate <=> alpha-D-Glucose. Protein N(pi)-phospho-L-histidine + D-Glucose <=> Protein histidine + alpha-D-Glucose 6-phosphate (R02738, EC 2.7.1.199). Catalysed by sugar PTS system EIIA component: KSE_15400.
- CTP <=> CMP. CTP + H2O <=> CMP + Diphosphate (R00515, EC 3.6.1.-). Catalysed by nucleoside triphosphate pyrophosphatase: KSE_29820.
- CMP <=> Cytidine. CMP + H2O <=> Cytidine + Orthophosphate (R00511, EC 3.1.3.5). Catalysed by 5'-nucleotidase: KSE_43570, KSE_74800; 5'-nucleotidase: KSE_27940; 5'-nucleotidase / UDP-sugar diphosphatase: KSE_05670.
- Cytidine <=> Uridine. Cytidine + H2O <=> Uridine + Ammonia (R01878, EC 3.5.4.5). Catalysed by cytidine deaminase: KSE_02560, cdd (KSE_30280).
- Uracil <=> Cytosine. Cytosine + H2O <=> Uracil + Ammonia (R00974, EC 3.5.4.1). Catalysed by cytosine/creatinine deaminase: KSE_32180; cytosine/creatinine deaminase: codA (KSE_61600).
- Cytidine <=> Cytosine. Cytidine + Orthophosphate <=> Cytosine + alpha-D-Ribose 1-phosphate (R02296, EC 2.4.2.2). Catalysed by purine/pyrimidine-nucleoside phosphorylase: KSE_03990.
- CMP <=> Cytidine. ATP + Cytidine <=> ADP + CMP (R00513, EC 2.7.1.48). Catalysed by uridine kinase: KSE_19100, KSE_30110.
- CMP <=> Cytidine. UTP + Cytidine <=> UDP + CMP (R00516). Catalysed by uridine kinase: KSE_19100, KSE_30110.
- CMP <=> Cytidine. GTP + Cytidine <=> GDP + CMP (R00517, EC 2.7.1.48). Catalysed by uridine kinase: KSE_19100, KSE_30110.
- CMP <=> Cytidine. dATP + Cytidine <=> dADP + CMP (R01548). Catalysed by uridine kinase: KSE_19100, KSE_30110.
- CMP <=> Cytidine. dGTP + Cytidine <=> dGDP + CMP (R02091). Catalysed by uridine kinase: KSE_19100, KSE_30110.
- CMP <=> Cytidine. dCTP + Cytidine <=> dCDP + CMP (R02371). Catalysed by uridine kinase: KSE_19100, KSE_30110.
- CMP <=> Cytidine. dUTP + Cytidine <=> dUDP + CMP (R02372). Catalysed by uridine kinase: KSE_19100, KSE_30110.
- CDP <=> CMP. ATP + CMP <=> ADP + CDP (R00512, EC 2.7.4.25). Catalysed by CMP/dCMP kinase: cmk (KSE_57570).
- dCTP <=> dUTP. dCTP + H2O <=> dUTP + Ammonia (R02325, EC 3.5.4.13). Catalysed by dCTP deaminase: dcd2 (KSE_05640), KSE_05650, dcd3 (KSE_32700), KSE_32710, dcd1 (KSE_38080).
- dUDP <=> dUMP. ATP + dUMP <=> ADP + dUDP (R02098, EC 2.7.4.9). Catalysed by dTMP kinase: KSE_34820, tmk, KSE_63790.
- L-Lysine <=> (3S)-3,6-Diaminohexanoate (R00461, EC 5.4.3.2). Catalysed by lysine 2,3-aminomutase: KSE_60550.
- L-Serine <=> Dehydroalanine. L-Serine <=> Dehydroalanine + H2O (R00590, EC 4.3.1.17). Catalysed by L-serine dehydratase: sdaA.
- L-Serine <=> L-Cysteine. L-Serine + Hydrogen sulfide <=> L-Cysteine + H2O (R00891, EC 4.2.1.22). Catalysed by cystathionine beta-synthase: cbs.
- L-Serine <=> 5,10-Methylenetetrahydromethanopterin. L-Serine + 5,6,7,8-Tetrahydromethanopterin <=> 5,10-Methylenetetrahydromethanopterin + Glycine + H2O (R09099, EC 2.1.2.1). Catalysed by glycine hydroxymethyltransferase: glyA2, glyA3, glyA1.
- D-Glycerate <=> 2-Hydroxy-3-oxopropanoate. D-Glycerate + NAD+ <=> 2-Hydroxy-3-oxopropanoate + NADH + H+ (R01745, EC 1.1.1.60). Catalysed by 2-hydroxy-3-oxopropionate reductase: KSE_63430.
- D-Glycerate <=> 2-Hydroxy-3-oxopropanoate. D-Glycerate + NADP+ <=> 2-Hydroxy-3-oxopropanoate + NADPH + H+ (R01747, EC 1.1.1.60). Catalysed by 2-hydroxy-3-oxopropionate reductase: KSE_63430.
- Chitin <=> N-Acetyl-D-glucosamine. Chitin + H2O <=> N-Acetyl-D-glucosamine + Chitin (R01206, EC 3.2.1.14). Catalysed by chitinase: KSE_03930, KSE_16860, KSE_17390, KSE_19480, KSE_24350, KSE_26420, KSE_28130, KSE_28140, KSE_49110.
- Chitosan <=> D-Glucosaminide. Chitosan + H2O <=> D-Glucosaminide + Chitosan (R02833, EC 3.2.1.132). Catalysed by chitosanase: csn1 (KSE_15150), csn2 (KSE_40860), csn3 (KSE_40930).
- Chitin <=> Chitobiose. Chitin + H2O <=> Chitobiose + Chitin (R02334, EC 3.2.1.14). Catalysed by chitinase: KSE_03930, KSE_16860, KSE_17390, KSE_19480, KSE_24350, KSE_26420, KSE_28130, KSE_28140, KSE_49110.
- Chitobiose <=> N-Acetyl-D-glucosamine. Chitobiose + H2O <=> 2 N-Acetyl-D-glucosamine (R00022, EC 3.2.1.52). Catalysed by beta-N-acetylhexosaminidase: KSE_49350, KSE_55900; hexosaminidase: KSE_01600, KSE_28760.
- Uroporphyrinogen I <=> Coproporphyrinogen I. Uroporphyrinogen I <=> Coproporphyrinogen I + 4 CO2 (R04972, EC 4.1.1.37). Catalysed by uroporphyrinogen decarboxylase: hemE.
- Protoporphyrin <=> Magnesium protoporphyrin. ATP + Protoporphyrin + Magnesium cation + H2O <=> ADP + Orthophosphate + Magnesium protoporphyrin + 2 H+ (R03877, EC 6.6.1.1). Catalysed by magnesium chelatase subunit D: KSE_56400.
- Heme <=> Heme O. Heme + H2O + trans,trans-Farnesyl diphosphate <=> Heme O + Diphosphate (R07411, EC 2.5.1.141). Catalysed by heme o synthase: KSE_55500.
- Heme O <=> Heme A. Heme O + H2O + 2 Acceptor <=> Heme A + 2 Reduced acceptor (R07412, EC 1.17.99.9). Catalysed by heme a synthase: KSE_55560.
- Heme <=> Biliverdin. Heme + 6 Reduced ferredoxin + 3 Oxygen + 6 H+ <=> Biliverdin + Fe2+ + CO + 6 Oxidized ferredoxin + 3 H2O (R11579, EC 1.14.15.20). Catalysed by heme oxygenase (biliverdin-producing, ferredoxin): KSE_73640.
- Hydroxyproline <=> L-1-Pyrroline-3-hydroxy-5-carboxylate. Hydroxyproline + NAD+ <=> L-1-Pyrroline-3-hydroxy-5-carboxylate + NADH + H+ (R03291, EC 1.5.1.2). Catalysed by pyrroline-5-carboxylate reductase: proC.
- Hydroxyproline <=> L-1-Pyrroline-3-hydroxy-5-carboxylate. Hydroxyproline + NADP+ <=> L-1-Pyrroline-3-hydroxy-5-carboxylate + NADPH + H+ (R03293, EC 1.5.1.2). Catalysed by pyrroline-5-carboxylate reductase: proC.
- L-Proline <=> D-Proline (R01255, EC 5.1.1.4). Catalysed by proline racemase: KSE_66800, KSE_66820.
- alpha-D-Ribose 1-phosphate <=> D-Ribose 5-phosphate (R01057, EC 5.4.2.2). Catalysed by phosphoglucomutase: pgm2.
- UMP <=> UTP. UTP + H2O <=> UMP + Diphosphate (R00662, EC 3.6.1.-). Catalysed by nucleoside triphosphate pyrophosphatase: KSE_29820.
- UMP <=> Uridine. UMP + H2O <=> Uridine + Orthophosphate (R00963, EC 3.1.3.5). Catalysed by 5'-nucleotidase: KSE_43570, KSE_74800; 5'-nucleotidase: KSE_27940; 5'-nucleotidase / UDP-sugar diphosphatase: KSE_05670.
- UMP <=> Uracil. UMP + Diphosphate <=> Uracil + 5-Phospho-alpha-D-ribose 1-diphosphate (R00966, EC 2.4.2.9). Catalysed by uracil phosphoribosyltransferase: upp (KSE_37230); pyrimidine operon attenuation protein / uracil phosphoribosyltransferase: pyrR (KSE_13940).
- UMP <=> Uridine. UTP + Uridine <=> UDP + UMP (R00967). Catalysed by uridine kinase: KSE_19100, KSE_30110.
- UMP <=> Uridine. GTP + Uridine <=> GDP + UMP (R00968, EC 2.7.1.48). Catalysed by uridine kinase: KSE_19100, KSE_30110.
- UMP <=> Uridine. ITP + Uridine <=> IDP + UMP (R00970). Catalysed by uridine kinase: KSE_19100, KSE_30110.
- UMP <=> Uridine. dGTP + Uridine <=> dGDP + UMP (R01880). Catalysed by uridine kinase: KSE_19100, KSE_30110.
- UMP <=> Uridine. dTTP + Uridine <=> dTDP + UMP (R02097). Catalysed by uridine kinase: KSE_19100, KSE_30110.
- UMP <=> Uridine. dCTP + Uridine <=> dCDP + UMP (R02327). Catalysed by uridine kinase: KSE_19100, KSE_30110.
- UMP <=> Uridine. dUTP + Uridine <=> dUDP + UMP (R02332). Catalysed by uridine kinase: KSE_19100, KSE_30110.
- Riboflavin <=> FMN. FMN + H2O <=> Riboflavin + Orthophosphate (R00548, EC 3.1.3.102). Catalysed by FMN hydrolase / 5-amino-6-(5-phospho-D-ribitylamino)uracil phosphatase: KSE_40800.
- Thiamin diphosphate <=> Thiamin monophosphate. Thiamin diphosphate + H2O <=> Thiamin monophosphate + Orthophosphate (R00615, EC 3.6.1.-). Catalysed by ribosome biogenesis GTPase / thiamine phosphate phosphatase: rsgA1, rsgA2.
- Thiamin diphosphate <=> Thiamin triphosphate. Thiamin diphosphate + ADP <=> Thiamin triphosphate + AMP (R11319, EC 2.7.4.3). Catalysed by adenylate kinase: adk.
- 1-Phosphatidyl-D-myo-inositol <=> Inositol 1-phosphate. 1-Phosphatidyl-D-myo-inositol + H2O <=> Inositol 1-phosphate + 1,2-Diacyl-sn-glycerol (R03332, EC 3.1.4.3). Catalysed by phospholipase C: KSE_27710, KSE_57890.
- Inositol 1-phosphate <=> myo-Inositol. Inositol 1-phosphate + H2O <=> myo-Inositol + Orthophosphate (R01185, EC 3.1.3.25). Catalysed by myo-inositol-1(or 4)-monophosphatase: KSE_01510, KSE_24470, KSE_54310, KSE_72350.
- 1-Phosphatidyl-D-myo-inositol <=> Phosphatidyl-myo-inositol monomannoside. GDP-D-mannose + 1-Phosphatidyl-D-myo-inositol <=> GDP + Phosphatidyl-myo-inositol monomannoside (R12038, EC 2.4.1.345). Catalysed by phosphatidyl-myo-inositol alpha-mannosyltransferase: pimA (KSE_14510).
- Phosphatidyl-myo-inositol monomannoside <=> Triacylated phosphatidyl-myo-inositol monomannoside. Acyl-CoA + Phosphatidyl-myo-inositol monomannoside <=> CoA + Triacylated phosphatidyl-myo-inositol monomannoside (R12039, EC 2.3.1.265). Catalysed by phosphatidylinositol dimannoside acyltransferase: KSE_14520.
- Triacylated phosphatidyl-myo-inositol monomannoside <=> Triacylated phosphatidyl-myo-inositol dimannoside. GDP-D-mannose + Triacylated phosphatidyl-myo-inositol monomannoside <=> GDP + Triacylated phosphatidyl-myo-inositol dimannoside (R12041, EC 2.4.1.346). Catalysed by phosphatidyl-myo-inositol dimannoside synthase: KSE_21710, KSE_60930.
- Triacylated phosphatidyl-myo-inositol dimannoside <=> Triacylated phosphatidyl-myo-inositol trimannoside. GDP-D-mannose + Triacylated phosphatidyl-myo-inositol dimannoside <=> GDP + Triacylated phosphatidyl-myo-inositol trimannoside (R11994, EC 2.4.1.-). Catalysed by alpha-1,6-mannosyltransferase: KSE_68410.
- Phosphatidyl-myo-inositol monomannoside <=> Phosphatidyl-myo-inositol dimannoside. GDP-D-mannose + Phosphatidyl-myo-inositol monomannoside <=> GDP + Phosphatidyl-myo-inositol dimannoside (R12040, EC 2.4.1.346). Catalysed by phosphatidyl-myo-inositol dimannoside synthase: KSE_21710, KSE_60930.
- Phosphatidyl-myo-inositol dimannoside <=> Triacylated phosphatidyl-myo-inositol dimannoside. Acyl-CoA + Phosphatidyl-myo-inositol dimannoside <=> CoA + Triacylated phosphatidyl-myo-inositol dimannoside (R12042, EC 2.3.1.265). Catalysed by phosphatidylinositol dimannoside acyltransferase: KSE_14520.
- Menaquinone <=> Menaquinol. Menaquinone + H+ + NADH <=> Menaquinol + NAD+ (R02964, EC 1.6.5.2). Catalysed by NAD(P)H dehydrogenase (quinone): KSE_74970; NAD(P)H dehydrogenase (quinone): KSE_58860, KSE_58890; NAD(P)H dehydrogenase (quinone): KSE_11900, KSE_74950.
- 4-Hydroxybenzoate <=> 3,4-Dihydroxybenzoate. 4-Hydroxybenzoate + Oxygen + NADPH + H+ <=> 3,4-Dihydroxybenzoate + NADP+ + H2O (R01298, EC 1.14.13.2). Catalysed by p-hydroxybenzoate 3-monooxygenase: pobA2 (KSE_55520), pobA1 (KSE_75180).
- 2-Polyprenyl-6-methoxy-1,4-benzoquinone <=> 2-Polyprenyl-3-methyl-6-methoxy-1,4-benzoquinone. 2-Polyprenyl-6-methoxy-1,4-benzoquinone + S-Adenosyl-L-methionine <=> 2-Polyprenyl-3-methyl-6-methoxy-1,4-benzoquinone + S-Adenosyl-L-homocysteine (R08774). Catalysed by demethylmenaquinone methyltransferase / 2-methoxy-6-polyprenyl-1,4-benzoquinol methylase: ubiE.
- Links Ubiquinol and Ubiquinone. 2 Ubiquinol + Oxygen + 4 H+ <=> 2 Ubiquinone + 2 H2O + 4 H+ (R11325, EC 7.1.1.7). Catalysed by cytochrome bd ubiquinol oxidase subunit I: cydA (KSE_40220); cytochrome bd ubiquinol oxidase subunit II: cydB (KSE_40230).
- L-Homocysteine <=> L-Methionine. S-Methyl-L-methionine + L-Homocysteine <=> 2 L-Methionine (R11063, EC 2.1.1.10). Catalysed by homocysteine S-methyltransferase: mmuM (KSE_15610).
- meso-2,6-Diaminoheptanedioate <=> UDP-N-acetylmuramoyl-L-alanyl-gamma-D-glutamyl-meso-2,6-diaminopimelate. ATP + UDP-N-acetylmuramoyl-L-alanyl-D-glutamate + meso-2,6-Diaminoheptanedioate <=> ADP + Orthophosphate + UDP-N-acetylmuramoyl-L-alanyl-gamma-D-glutamyl-meso-2,6-diaminopimelate (R02788, EC 6.3.2.13). Catalysed by UDP-N-acetylmuramoyl-L-alanyl-D-glutamate--2,6-diaminopimelate ligase: murE (KSE_21280).
- UDP-N-acetylmuramoyl-L-alanyl-gamma-D-glutamyl-meso-2,6-diaminopimelate <=> UDP-N-acetylmuramoyl-L-alanyl-D-glutamyl-6-carboxy-L-lysyl-D-alanyl-D-alanine. ATP + UDP-N-acetylmuramoyl-L-alanyl-gamma-D-glutamyl-meso-2,6-diaminopimelate + D-Alanyl-D-alanine <=> ADP + Orthophosphate + UDP-N-acetylmuramoyl-L-alanyl-D-glutamyl-6-carboxy-L-lysyl-D-alanyl-D-alanine (R04617, EC 6.3.2.10). Catalysed by UDP-N-acetylmuramoyl-tripeptide--D-alanyl-D-alanine ligase: murF (KSE_21270).
- UDP-N-acetylmuramoyl-L-alanyl-D-glutamyl-6-carboxy-L-lysyl-D-alanyl-D-alanine <=> Undecaprenyl-diphospho-N-acetylmuramoyl-L-alanyl-D-glutamyl-meso-2,6-diaminopimeloyl-D-alanyl-D-alanine. UDP-N-acetylmuramoyl-L-alanyl-D-glutamyl-6-carboxy-L-lysyl-D-alanyl-D-alanine + di-trans,poly-cis-Undecaprenyl phosphate <=> UMP + Undecaprenyl-diphospho-N-acetylmuramoyl-L-alanyl-D-glutamyl-meso-2,6-diaminopimeloyl-D-alanyl-D-alanine (R05630, EC 2.7.8.13). Catalysed by phospho-N-acetylmuramoyl-pentapeptide-transferase: mraY (KSE_21260).
- Undecaprenyl-diphospho-N-acetylmuramoyl-L-alanyl-D-glutamyl-meso-2,6-diaminopimeloyl-D-alanyl-D-alanine <=> Undecaprenyl-diphospho-N-acetylmuramoyl-(N-acetylglucosamine)-L-alanyl-D-glutamyl-meso-2,6-diaminopimeloyl-D-alanyl-D-alanine. Undecaprenyl-diphospho-N-acetylmuramoyl-L-alanyl-D-glutamyl-meso-2,6-diaminopimeloyl-D-alanyl-D-alanine + UDP-N-acetyl-alpha-D-glucosamine <=> Undecaprenyl-diphospho-N-acetylmuramoyl-(N-acetylglucosamine)-L-alanyl-D-glutamyl-meso-2,6-diaminopimeloyl-D-alanyl-D-alanine + UDP (R05032, EC 2.4.1.227). Catalysed by UDP-N-acetylglucosamine--N-acetylmuramyl-(pentapeptide) pyrophosphoryl-undecaprenol N-acetylglucosamine transferase: murG3 (KSE_05590), murG1 (KSE_21230), murG2 (KSE_42210).
- Sucrose <=> D-Glucose + D-Fructose. Sucrose + H2O <=> D-Fructose + D-Glucose (R00801, EC 3.2.1.20). Catalysed by alpha-glucosidase: aglA3 (KSE_03830), aglA1 (KSE_17210), aglA2 (KSE_66490).
- alpha,alpha-Trehalose <=> D-Glucose. alpha,alpha-Trehalose + Orthophosphate <=> D-Glucose + beta-D-Glucose 1-phosphate (R02727, EC 2.4.1.64). Catalysed by alpha,alpha-trehalose phosphorylase: KSE_42660.
- UDP-glucose <=> alpha,alpha'-Trehalose 6-phosphate. UDP-glucose + alpha-D-Glucose 6-phosphate <=> UDP + alpha,alpha'-Trehalose 6-phosphate (R02737, EC 2.4.1.15). Catalysed by trehalose 6-phosphate synthase: otsA (KSE_44060).
- alpha,alpha'-Trehalose 6-phosphate <=> alpha,alpha-Trehalose. alpha,alpha'-Trehalose 6-phosphate + H2O <=> alpha,alpha-Trehalose + Orthophosphate (R02778, EC 3.1.3.12). Catalysed by trehalose 6-phosphate phosphatase: otsB (KSE_44050).
- Cellulose <=> Cellobiose. Cellulose + H2O <=> Cellulose + Cellobiose (R02886, EC 3.2.1.91). Catalysed by cellulose 1,4-beta-cellobiosidase: KSE_64640.
- Cellobiose <=> D-Glucose. Cellobiose + H2O <=> 2 D-Glucose (R00306, EC 3.2.1.21). Catalysed by beta-glucosidase: KSE_02360; beta-glucosidase: KSE_07840, KSE_27000, KSE_42550, KSE_57760.
- Cellulose <=> Cellodextrin. Cellulose + H2O <=> Cellulose + Cellodextrin (R11307, EC 3.2.1.4). Catalysed by endoglucanase: KSE_03380, KSE_56690, KSE_69000, KSE_70200, KSE_73970, KSE_74220.
- Cellodextrin <=> Cellobiose. Cellodextrin + (n-2) H2O <=> (n-2) D-Glucose + Cellobiose (R02887, EC 3.2.1.21). Catalysed by beta-glucosidase: KSE_02360; beta-glucosidase: KSE_07840, KSE_27000, KSE_42550, KSE_57760.
- Cellodextrin <=> Cellobiose (R11308, EC 3.2.1.4, 3.2.1.91). Catalysed by endoglucanase: KSE_03380, KSE_56690, KSE_69000, KSE_70200, KSE_73970, KSE_74220; cellulose 1,4-beta-cellobiosidase: KSE_64640.
- beta-D-Glucoside <=> D-Glucose. beta-D-Glucoside + H2O <=> D-Glucose + ROH (R03527, EC 3.2.1.21). Catalysed by beta-glucosidase: KSE_02360; beta-glucosidase: KSE_07840, KSE_27000, KSE_42550, KSE_57760.
- D-Glucuronolactone <=> D-Glucarate. D-Glucuronolactone + NAD+ + 2 H2O <=> D-Glucarate + NADH + H+ (R02957, EC 1.2.1.3). Catalysed by aldehyde dehydrogenase (NAD+): KSE_20400, KSE_30090.
- 2,5-Dioxopentanoate <=> 2-Oxoglutarate. 2,5-Dioxopentanoate + NAD+ + H2O <=> 2-Oxoglutarate + NADH + H+ (R11768, EC 1.2.1.-). Catalysed by alpha-ketoglutaric semialdehyde dehydrogenase: KSE_66810.
- L-Arabinose <=> L-Ribulose (R01761, EC 5.3.1.4). Catalysed by L-arabinose isomerase: araA (KSE_74170).
- O-Succinyl-L-homoserine <=> 2-Oxobutanoate. O-Succinyl-L-homoserine + H2O <=> 2-Oxobutanoate + Succinate + Ammonia (R00999, EC 2.5.1.48). Catalysed by cystathionine gamma-synthase: metB.
- O-Succinyl-L-homoserine <=> L-Homocysteine. O-Succinyl-L-homoserine + Hydrogen sulfide <=> L-Homocysteine + Succinate (R01288, EC 2.5.1.48). Catalysed by cystathionine gamma-synthase: metB.
- Indole-3-acetaldehyde <=> Indole-3-acetate. Indole-3-acetaldehyde + NAD+ + H2O <=> Indole-3-acetate + NADH + H+ (R02678, EC 1.2.1.3). Catalysed by aldehyde dehydrogenase (NAD+): KSE_20400, KSE_30090.
- (Indol-3-yl)acetamide <=> Indole-3-acetate. (Indol-3-yl)acetamide + H2O <=> Indole-3-acetate + Ammonia (R03096, EC 3.5.1.4). Catalysed by amidase: KSE_10730.
- Phenylacetyl-CoA <=> Phenylacetic acid. Phenylacetyl-CoA + H2O <=> Phenylacetic acid + CoA (R09840, EC 3.1.2.-). Catalysed by acyl-CoA thioesterase: paaI (KSE_60480).
- L-Formylkynurenine <=> Formylanthranilate. L-Formylkynurenine + H2O <=> Formylanthranilate + L-Alanine (R03936, EC 3.7.1.3). Catalysed by kynureninase: kynU.

Name of this pathway: Metabolic pathways - Kitasatospora setae
KEGG pathway ksk01100
